Arginine and proline metabolism in Ignicoccus hospitalis (strain KIN4/I / DSM 18386 / JCM 14125)
Subsystem of Path2Models BMID000000140692, a genome-scale metabolic model of Ignicoccus hospitalis (strain KIN4/I / DSM 18386 / JCM 14125). It holds 31 reactions and 34 genes.
The model assigns no subsystems; reactions are grouped by the KEGG pathway of their KEGG reaction, so a group may be only a fragment of its pathway. Arrows are two-way because the pipeline did not curate directions.

- L-argininium(1+) + fumarate(2-) ⇌ (N(omega)-L-arginino)succinate(1-) in the intracellular. 2-(Nomega-L-arginino)succinate arginine-lyase (fumarate-forming) (EC 4.3.2.1), encoded by argH or MetaCyc_GHYN_1481_MONOMER.
- H(+) + diphosphate(3-) + AMP + (N(omega)-L-arginino)succinate(1-) ⇌ L-citrulline zwitterion + ATP + L-aspartate(1-) in the intracellular. L-Citrulline:L-aspartate ligase (AMP-forming) (EC 6.3.4.5), encoded by IGNI_RS03310 or MetaCyc_GHYN_657_MONOMER.
- H(+) + L-citrulline zwitterion + phosphate ⇌ L-ornithinium(1+) + carbamoyl phosphate(2-) in the intracellular. Carbamoyl-phosphate:L-ornithine carbamoyltransferase (EC 2.1.3.3), encoded by argF or MetaCyc_GHYN_1433_MONOMER.
- H2O + N(2)-acetyl-L-ornithine zwitterion ⇌ L-ornithinium(1+) + acetate in the intracellular. N2-Acetyl-L-ornithine amidohydrolase (EC 3.5.1.14, 3.5.1.16), encoded by MetaCyc_GHYN_326_MONOMER.
- H2O + N-acetyl-L-citrullinate ⇌ L-citrulline zwitterion + acetate in the intracellular. N-acetyl-L-citrulline amidohydrolase (EC 3.5.1.16, 3.5.1.-), encoded by MetaCyc_GHYN_326_MONOMER.
- 2 H(+) + carbamoyl phosphate(2-) + ADP ⇌ CO(2) + NH4(+) + ATP in the intracellular. ATP:carbamate phosphotransferase (EC 2.7.2.2), no gene assigned.
- H(+) + S-adenosyl-L-methionine ⇌ CO(2) + S-adenosylmethioninaminium in the intracellular. S-adenosyl-L-methionine carboxy-lyase [(5-deoxy-5-adenosyl)(3-aminopropyl)methylsulfonium-forming] (EC 4.1.1.50), encoded by speD or speD or MetaCyc_GHYN_708_MONOMER.
- H(+) + spermidine(3+) + 5'-S-methyl-5'-thioadenosine ⇌ putrescine + S-adenosylmethioninaminium in the intracellular. S-adenosylmethioninamine:putrescine 3-aminopropyltransferase (EC 2.5.1.16), encoded by speE.
- H(+) + 5'-S-methyl-5'-thioadenosine + spermine(4+) ⇌ spermidine(3+) + S-adenosylmethioninaminium in the intracellular. S-adenosylmethioninamine:spermidine 3-aminopropyltransferase (EC 2.5.1.16, 2.5.1.22), encoded by speE or MetaCyc_GHYN_655_MONOMER.
- H2O + agmatinium(2+) ⇌ urea + putrescine in the intracellular. Agmatine amidinohydrolase (EC 3.5.3.11), encoded by IGNI_RS07100 or MetaCyc_GHYN_1415_MONOMER.
- 3 H(+) + carbamoyl phosphate(2-) + 2 ADP + phosphate ⇌ CO(2) + NH4(+) + H2O + 2 ATP in the intracellular. Carbon-dioxide:ammonia ligase (ADP-forming,carbamate-phosphorylating) (EC 6.3.4.16), encoded by MetaCyc_GHYN_1447_MONOMER.
- H(+) + L-glutamine zwitterion + ADP + phosphate ⇌ NH4(+) + ATP + L-glutamate in the intracellular. L-Glutamate:ammonia ligase (ADP-forming) (EC 6.3.1.2), encoded by glnA or MetaCyc_GHYN_1263_MONOMER.
- 2-oxoglutarate + N(2)-acetyl-L-ornithine zwitterion ⇌ 2-acetamido-5-oxopentanoate + L-glutamate in the intracellular. N2-Acetyl-L-ornithine:2-oxoglutarate aminotransferase (EC 2.6.1.11), encoded by IGNI_RS04855 or MetaCyc_GHYN_970_MONOMER.
- H(+) + N-acetyl-L-gamma-glutamyl phosphate(3-) + NADPH ⇌ 2-acetamido-5-oxopentanoate + NADP(+) + phosphate in the intracellular. N-acetyl-L-glutamate-5-semialdehyde:NADP+ 5-oxidoreductase (phosphrylating) (EC 1.2.1.38), encoded by argC or MetaCyc_GHYN_750_MONOMER.
- 2 H(+) + (S)-1-pyrroline-5-carboxylate + NADPH ⇌ L-proline + NADP(+) in the intracellular. L-Proline:NADP+ 5-oxidoreductase (EC 1.5.1.2), encoded by IGNI_RS03425 or MetaCyc_GHYN_681_MONOMER.
- H(+) + H(+) + NADPH + 1-pyrroline-3-hydroxy-5-carboxylate ⇌ NADP(+) + trans-4-hydroxy-L-proline zwitterion in the intracellular. trans-4-Hydroxy-L-proline:NADP+ 5-oxidoreductase (EC 1.5.1.12, 1.5.1.2), encoded by IGNI_RS03425.
- H(+) + H(+) + NADH(2-) + 1-pyrroline-3-hydroxy-5-carboxylate ⇌ NAD(+) + trans-4-hydroxy-L-proline zwitterion in the intracellular. trans-4-Hydroxy-L-proline:NAD+ 5-oxidoreductase (EC 1.5.1.12, 1.5.1.2), encoded by IGNI_RS03425.
- H(+) + FADH2 + 1-pyrroline-3-hydroxy-5-carboxylate ⇌ trans-4-hydroxy-L-proline zwitterion + FAD in the intracellular. trans-4-Hydroxy-L-proline:(acceptor) oxidoreductase (EC 1.5.-.-, 1.5.1.12, 1.5.99.8), encoded by IGNI_RS03425.
- H(+) + H(+) + NADH(2-) + (S)-1-pyrroline-5-carboxylate ⇌ L-proline + NAD(+) in the intracellular. L-Proline:NAD+ 5-oxidoreductase (EC 1.5.1.2, 1.5.99.8), encoded by IGNI_RS03425.
- H2O + NAD(+) + L-glutamate ⇌ H(+) + NADH(2-) + NH4(+) + 2-oxoglutarate in the intracellular. L-glutamate:NAD+ oxidoreductase (deaminating) (EC 1.4.1.2, 1.4.1.3, 1.4.1.4), encoded by IGNI_RS02100.
- 2-oxoglutarate + 4-hydroxy-L-glutamate(1-) ⇌ L-glutamate + D-4-hydroxy-2-oxoglutarate in the intracellular. L-erythro-4-hydroxyglutamate:2-oxoglutarate aminotransferase (EC 2.6.1.1, 2.6.1.23), encoded by IGNI_RS02100.
- 4-hydroxy-L-glutamate(1-) + oxaloacetate ⇌ D-4-hydroxy-2-oxoglutarate + D-aspartate(1-) in the intracellular. D-Aspartate:2-oxoglutarate aminotransferase (EC 2.6.1.21), encoded by IGNI_RS02100.
- H2O + L-glutamine zwitterion ⇌ NH4(+) + L-glutamate in the intracellular. L-Glutamine amidohydrolase (EC 1.4.1.13, 1.4.7.1, 3.5.1.2, 3.5.1.38, 4.3.3.6, 6.3.5.4, 6.3.5.5), encoded by glnA or MetaCyc_GHYN_162_MONOMER or MetaCyc_GHYN_421_MONOMER or MetaCyc_GHYN_422_MONOMER or MetaCyc_GHYN_589_MONOMER or MetaCyc_GHYN_1447_MONOMER or MetaCyc_GHYN_1448_MONOMER.
- H2O + NADP(+) + L-glutamate ⇌ H(+) + NH4(+) + 2-oxoglutarate + NADPH in the intracellular. L-Glutamate:NADP+ oxidoreductase (deaminating) (EC 1.4.1.13, 1.4.1.2, 1.4.1.3, 1.4.1.4), encoded by IGNI_RS02100 or MetaCyc_GHYN_421_MONOMER.
- H(+) + CoA + N-acetyl-L-glutamate(2-) ⇌ acetyl-CoA(4-) + L-glutamate in the intracellular. acetyl-CoA:L-glutamate N-acetyltransferase (EC 2.1.4.1, 2.3.1.1), no gene assigned.
- ATP + L-glutamate ⇌ L-gamma-glutamyl phosphate(2-) + ADP in the intracellular. ATP:L-glutamate 5-phosphotransferase (EC 2.7.2.11), encoded by MetaCyc_GHYN_584_MONOMER.
- H(+) + AH2 + (S)-1-pyrroline-5-carboxylate ⇌ L-proline + an oxidized electron acceptor in the intracellular. L-proline:(acceptor) oxidoreductase (EC 1.5.99.8), encoded by IGNI_RS03425.
- ATP + N-acetyl-L-glutamate(2-) ⇌ N-acetyl-L-gamma-glutamyl phosphate(3-) + ADP in the intracellular. ATP:N-acetyl-L-glutamate 5-phosphotransferase (EC 2.7.2.8), encoded by IGNI_RS03230 or MetaCyc_GHYN_750_MONOMER.
- 2 H(+) + N-carbamoylsarcosinate + ADP + phosphate ⇌ N-methylhydantoin + 2 H2O + ATP in the intracellular. N-Methylimidazolidine-2,4-dione amidohydrolase (ATP-hydrolysing) (EC 3.5.2.14), encoded by IGNI_RS01510.
- creatinine + H2O ⇌ creatine zwitterion in the intracellular. Creatinine amidohydrolase (EC 3.5.2.10), encoded by IGNI_RS03570 or MetaCyc_GHYN_711_MONOMER or MetaCyc_GHYN_936_MONOMER.
- H(+) + H2O + (S)-1-pyrroline-5-carboxylate ⇌ L-glutamic 5-semialdehyde zwitterion in the intracellular. R03314, no gene assigned.

Genes: IGNI_RS03310, MetaCyc_GHYN_657_MONOMER, argH, MetaCyc_GHYN_1481_MONOMER, glnA, MetaCyc_GHYN_1263_MONOMER, speE, speD, MetaCyc_GHYN_708_MONOMER, argF, MetaCyc_GHYN_1433_MONOMER, IGNI_RS03230, MetaCyc_GHYN_750_MONOMER, argC, IGNI_RS04855, MetaCyc_GHYN_970_MONOMER, IGNI_RS03425, MetaCyc_GHYN_681_MONOMER, IGNI_RS02100, IGNI_RS01510, IGNI_RS07100, MetaCyc_GHYN_1415_MONOMER, IGNI_RS03570, MetaCyc_GHYN_711_MONOMER, MetaCyc_GHYN_936_MONOMER, MetaCyc_GHYN_655_MONOMER, MetaCyc_GHYN_162_MONOMER, MetaCyc_GHYN_421_MONOMER, MetaCyc_GHYN_422_MONOMER, MetaCyc_GHYN_589_MONOMER, MetaCyc_GHYN_1447_MONOMER, MetaCyc_GHYN_1448_MONOMER, MetaCyc_GHYN_584_MONOMER, MetaCyc_GHYN_326_MONOMER